Phenylalanine, tyrosine and tryptophan biosynthesis in an organism or community that the file does not name
Subsystem of Methylocella (SergioBordel/ModelsMethanotrophs), a genome-scale metabolic model of an organism or community that the file does not name. It holds 18 reactions and 15 genes.
The model file names no subsystems; reactions are grouped by the subsystem or pathway that their identifiers have in BiGG, VMH, KEGG or MetaCyc, so a group may be only a fragment of its pathway.

reaction | equation | compartment | EC | gene rule | PMID
rxn01740_c0: Shikimate NADP plus 3 oxidoreductase | NADP + Shikimate <-> NADPH + H+ + 3-Dehydroshikimate | cytosol_0 | 1.1.1.25, 1.1.1.282 | 6666666_._455589_._peg_._2948 | -
rxn01332_c0: Phosphoenolpyruvate D erythrose 4 phosphate C 1 carboxyvinyltransferase phosphate hydrolysing 2 carboxy 2 oxoethyl forming | H2O + Phosphoenolpyruvate + D-Erythrose4-phosphate -> Phosphate + DAHP | cytosol_0 | 2.5.1.54, 4.1.2.15 | 6666666_._455589_._peg_._139 | -
rxn02212_c0: 2 Dehydro 3 deoxy D arabino heptonate 7 phosphate phosphate lyase cyclyzing | DAHP -> Phosphate + 5-Dehydroquinate | cytosol_0 | 4.2.3.4 | - | -
rxn02213_c0: 3-Dehydroquinate hydro-lyase | 5-Dehydroquinate -> H2O + 3-Dehydroshikimate | cytosol_0 | 4.2.1.10 | 6666666_._455589_._peg_._4450 | -
rxn01739_c0: ATP:shikimate 3-phosphotransferase | ATP + Shikimate -> ADP + H+ + 3-phosphoshikimate | cytosol_0 | 2.7.1.71 | - | -
rxn02476_c0: Phosphoenolpyruvate 3 phosphoshikimate 5 O 1 carboxyvinyl transferase | Phosphoenolpyruvate + 3-phosphoshikimate <-> Phosphate + 5-O--1-Carboxyvinyl-3-phosphoshikimate | cytosol_0 | 2.5.1.19 | - | -
rxn01255_c0: 5 O 1 Carboxyvinyl 3 phosphoshikimate phosphate lyase chorismate forming | 5-O--1-Carboxyvinyl-3-phosphoshikimate -> Phosphate + Chorismate | cytosol_0 | 4.2.3.5 | 6666666_._455589_._peg_._978 | -
rxn00727_c0: Chorismate pyruvate-lyase (amino-accepting) | L-Glutamine + Chorismate -> Pyruvate + L-Glutamate + H+ + Anthranilate | cytosol_0 | 4.1.3.27 | 6666666_._455589_._peg_._579 | -
rxn00791_c0: N 5 Phospho D ribosylanthranilate pyrophosphate phosphoribosyl transferase | Anthranilate + PRPP -> PPi + H+ + N-5-phosphoribosyl-anthranilate | cytosol_0 | 2.4.2.18 | 6666666_._455589_._peg_._577 | -
rxn02508_c0: N-(5-Phospho-beta-D-ribosyl)anthranilate ketol-isomerase | N-5-phosphoribosyl-anthranilate <-> 1-(2-carboxyphenylamino)-1-deoxyribulose 5-phosphate | cytosol_0 | 5.3.1.24 | 6666666_._455589_._peg_._163 | -
rxn02507_c0: 1 2 Carboxyphenylamino 1 deoxy D ribulose 5 phosphate carboxy lyasecyclizing | H+ + 1-(2-carboxyphenylamino)-1-deoxyribulose 5-phosphate -> H2O + CO2 + Indoleglycerol phosphate | cytosol_0 | 4.1.1.48 | 6666666_._455589_._peg_._1339 or 6666666_._455589_._peg_._576 | -
rxn01682_c0: 1S 2R 1 C indol 3 ylglycerol 3 phosphate D glyceraldehyde 3 phosphate lyase | Indoleglycerol phosphate <-> Glyceraldehyde3-phosphate + indol | cytosol_0 | 4.1.2.8, 4.2.1.20 | 6666666_._455589_._peg_._1630 or 6666666_._455589_._peg_._481 or 6666666_._455589_._peg_._164 | -
rxn00474_c0: L serine hydro lyase adding indole L tryptophan forming | L-Serine + indol -> H2O + L-Tryptophan | cytosol_0 | 4.2.1.122, 4.2.1.20 | 6666666_._455589_._peg_._164 or 6666666_._455589_._peg_._481 or 6666666_._455589_._peg_._1630 | -
rxn00726_c0: chorismate pyruvate lyase amino accepting anthranilate forming | NH3 + Chorismate -> H2O + Pyruvate + H+ + Anthranilate | cytosol_0 | 4.1.3.27 | 6666666_._455589_._peg_._578 or 6666666_._455589_._peg_._579 | -
rxn01270_c0: L arogenate 2 oxoglutarate aminotransferase | Oxaloacetate + Pretyrosine <-> L-Aspartate + Prephenate | cytosol_0 | 2.6.1.57, 2.6.1.78 | 6666666_._455589_._peg_._1400 | -
rxn01269_c0: Prephenate:NADP+ oxidoreductase(decarboxylating) | NADP + Prephenate -> NADPH + CO2 + p-hydroxyphenylpyruvate | cytosol_0 | 1.3.1.13 | 6666666_._455589_._peg_._1401 | -
rxn01000_c0: prephenate hydro lyase decarboxylating phenylpyruvate forming | H+ + Prephenate -> H2O + CO2 + Phenylpyruvate | cytosol_0 | 4.2.1.51, 4.2.1.91 | - | -
rxn01268_c0: Prephenate:NAD+ oxidoreductase(decarboxylating) | NAD + Prephenate -> NADH + CO2 + p-hydroxyphenylpyruvate | cytosol_0 | 1.3.1.12 | 6666666_._455589_._peg_._1401 | -

Genes: 6666666_._455589_._peg_._1630, 6666666_._455589_._peg_._481, 6666666_._455589_._peg_._164, 6666666_._455589_._peg_._579, 6666666_._455589_._peg_._1401, 6666666_._455589_._peg_._2948, 6666666_._455589_._peg_._978, 6666666_._455589_._peg_._163, 6666666_._455589_._peg_._577, 6666666_._455589_._peg_._4450, 6666666_._455589_._peg_._139, 6666666_._455589_._peg_._1339, 6666666_._455589_._peg_._576, 6666666_._455589_._peg_._1400, 6666666_._455589_._peg_._578